Tepidimicrobiaceae_MAG_03_testmultiplegenomes (TheMEMOLab/SalmonMicrobialGenomeAtlas_SMGA): Ubiquinone and other terpenoid-quinone biosynthesis
Organism: an organism or community that the file does not name
12 reactions and 5 genes.
The model file names no subsystems; reactions are grouped by the subsystem or pathway that their identifiers have in BiGG, VMH, KEGG or MetaCyc, so a group may be only a fragment of its pathway.

reaction | equation | compartment | EC | gene rule | PMID
L tyrosine 2 oxoglutarate aminotransferase | 2-Oxoglutarate + L-Tyrosine ⇌ L-Glutamate + 3-(4-Hydroxyphenyl)pyruvate | cytosol | 2.6.1.1, 2.6.1.5, 2.6.1.57 | (Tepidimicrobiaceae_MAG_03__testmultiplegenomes.RAST.CDS.292 or Tepidimicrobiaceae_MAG_03__testmultiplegenomes.RAST.CDS.1818 or Tepidimicrobiaceae_MAG_03__testmultiplegenomes.RAST.CDS.178) or (Tepidimicrobiaceae_MAG_03__testmultiplegenomes.RAST.CDS.1893 and Tepidimicrobiaceae_MAG_03__testmultiplegenomes.RAST.CDS.1893) | -
chorismate pyruvate lyase 4 hydroxybenzoate forming | Chorismate → Pyruvate + 4-Hydroxybenzoate | cytosol | 4.1.3.40 | unknown gene | -
all trans octaprenyl diphosphate 4 hydroxybenzoate 3 octaprenyltransferase | 4-Hydroxybenzoate + All-trans-Octaprenyl diphosphate → H+ + Diphosphate + 3-Octaprenyl-4-hydroxybenzoate | cytosol | 2.5.1.-, 2.5.1.39 | unknown gene | -
3 octaprenyl 4 hydroxybenzoate carboxy lyase | H+ + 3-Octaprenyl-4-hydroxybenzoate → CO2 + 2-Octaprenylphenol | cytosol | 4.1.1.- | unknown gene | -
R04987 | H+ + O2 + Nicotinamide adenine dinucleotide phosphate - reduced + 2-Octaprenylphenol → H2O + Nicotinamide adenine dinucleotide phosphate + 2-Octaprenyl-6-hydroxyphenol | cytosol | 1.14.13.- | Tepidimicrobiaceae_MAG_03__testmultiplegenomes.RAST.CDS.1116 | -
S adenosyl L methionine 3 all trans octaprenylbenzene 1 2 diol 2 O methyltransferase | S-Adenosyl-L-methionine + 2-Octaprenyl-6-hydroxyphenol → H+ + S-Adenosyl-L-homocysteine + 2-Octaprenyl-6-methoxyphenol | cytosol | 2.1.1.222 | unknown gene | -
chorismate hydroxymutase | Chorismate → Isochorismate | cytosol | 5.4.4.2, 5.4.99.6 | unknown gene | -
1R 6R 6 hydroxy 2 succinylcyclohexa 2 4 diene 1 carboxylate hydrolyase 2 succinylbenzoate forming | 2-Succinyl-6-hydroxy-2,4-cyclohexadiene-1-carboxylate → H2O + O-Succinylbenzoate | cytosol | 4.2.1.113 | unknown gene | -
O Succinylbenzoate CoA ligase AMP forming | ATP + Coenzyme A + O-Succinylbenzoate → H+ + Diphosphate + AMP + O-Succinylbenzoyl-CoA | cytosol | 6.2.1.26 | unknown gene | -
R_rxn03397 | S-Adenosyl-L-methionine + 2-Octaprenyl-6-methoxy-1,4-benzoquinone → H+ + S-Adenosyl-L-homocysteine + 2-Octaprenyl-3-methyl-6-methoxy-1,4-benzoquinone | cytosol | 2.1.1.201 | unknown gene | -
2 Octaprenyl 3 methyl 6 methoxy 1 4 benzoquinone NADPH2 oxygen oxidoreductase | H+ + O2 + Nicotinamide adenine dinucleotide phosphate - reduced + 2-Octaprenyl-3-methyl-6-methoxy-1,4-benzoquinone → H2O + Nicotinamide adenine dinucleotide phosphate + ocmhmxbq | cytosol | 1.14.13.- | unknown gene | -
R05614 | S-Adenosyl-L-methionine + ocmhmxbq → H+ + S-Adenosyl-L-homocysteine + Ubiquinone-8 | cytosol | 2.1.1.64 | unknown gene | -